Lysine biosynthesis in Alistipes communis
Subsystem of 2585118.3 (emmamglass/ProbioticsAndWomensHealth), a genome-scale metabolic model of Alistipes communis. It holds 13 reactions and 15 genes.
The model file names no subsystems; reactions are grouped by the subsystem or pathway that their identifiers have in BiGG, VMH, KEGG or MetaCyc, so a group may be only a fragment of its pathway.
The model names genes by KEGG entries, such as srat:FY406_04380. These are probably homologs, not this organism's own genes.

reaction | equation | compartment | EC | gene rule | PMID
N-Succinyl-LL-2,6-diaminoheptanedioate amidohydrolase | N-Succinyl-L-2,6-diaminopimelate + H2O <=> Succinate + LL-2,6-Diaminopimelate | cytosol | 3.5.1.18 | srat:FY406_04380 | -
Ll-Dap Aminotransferase | 2-Oxoglutarate + LL-2,6-Diaminopimelate => H2O + L-Glutamate + H+ + tetrahydrodipicolinate | cytosol | 2.6.1.83 | acou:A5CBH24_23300 | -
2-Aminoadipic Aminotransferase | L-2-Aminoadipate + 2-Oxoglutarate <=> 2-Oxoadipate + L-Glutamate | cytosol | 2.6.1.39 | pft:JBW_04222 | -
N-Succinyl-L-2,6-Diaminoheptanedioate:2-Oxoglutarate Amino-Transferase | 2-Oxoglutarate + N-Succinyl-L-2,6-diaminopimelate <=> N-Succinyl-L-2-amino-6-oxopimelate + L-Glutamate | cytosol | 2.6.1.17 | acou:A5CBH24_16710 or acou:A5CBH24_13680 | -
Succinyl-Coa:2,3,4,5-Tetrahydropyridine-2,6-Dicarboxylate N-Succinyltransferase | H2O + Succinyl-CoA + tetrahydrodipicolinate <=> N-Succinyl-L-2-amino-6-oxopimelate + CoA | cytosol | 2.3.1.117 | acou:A5CBH24_16300 | -
Acetyl-CoA:L-2,3,4,5-tetrahydrodipicolinate N2-acetyltransferase | tetrahydrodipicolinate + H2O + Acetyl-CoA <=> L-2-Acetamido-6-oxopimelate + CoA | cytosol | 2.3.1.89 | fsy:FsymDg_1057 | -
(S)-2,3,4,5-tetrahydropyridine-2,6-dicarboxylate:NAD(P)+ oxidoreductase | NAD + tetrahydrodipicolinate <=> Dihydrodipicolinate + NADH + H+ | cytosol | 1.3.1.26 | acou:A5CBH24_24690 | -
(S)-2,3,4,5-tetrahydropyridine-2,6-dicarboxylate:NAD(P)+ oxidoreductase | NADP + tetrahydrodipicolinate <=> NADPH + H+ + Dihydrodipicolinate | cytosol | 1.3.1.26 | acou:A5CBH24_24690 | -
LL-2,6-Diaminoheptanedioate 2-epimerase | LL-2,6-Diaminopimelate <=> meso-2,6-Diaminopimelate | cytosol | 5.1.1.7 | - | -
Udp-N-Acetylmuramoyl-L-Alanyl-D-Glutamate:(L)-Meso-2,6-Diaminoheptanedioate Gamma-Ligase (Adp-Forming) | meso-2,6-Diaminopimelate + UDP-N-acetylmuramoyl-L-alanyl-D-glutamate + ATP => UDP-N-acetylmuramoyl-L-alanyl-D-gamma-glutamyl-meso-2-6-diaminopimelate + ADP + Phosphate + H+ | cytosol | 6.3.2.13 | acou:A5CBH24_13100 | -
UDP-N-acetylmuramoyl-L-alanyl-D-glutamyl-meso-2,6-diaminopimeloyl-D-alanyl-D-alanine synthetase | Ala-Ala + UDP-N-acetylmuramoyl-L-alanyl-D-gamma-glutamyl-meso-2-6-diaminopimelate + ATP <=> UDP-N-acetylmuramoyl-L-alanyl-D-glutamyl-6-carboxy-L-lysyl-D-alanyl- D-alanine + ADP + Phosphate + H+ | cytosol | 6.3.2.10, 6.3.2.15 | acou:A5CBH24_05860 or slac:SKTS_14590 or dsf:UWK_01734 or hmo:HM1_1592 | -
DAP-decarboxylase | H+ + meso-2,6-Diaminopimelate => L-Lysine + CO2 | cytosol | 4.1.1.20 | acou:A5CBH24_24050 | -
N6-(L-1,3-Dicarboxypropyl)-L-Lysine:Nad+ Oxidoreductase (L-Lysine-Forming) | Saccharopine + H2O + NAD <=> NADH + 2-Oxoglutarate + L-Lysine + H+ | cytosol | 1.5.1.7 | acou:A5CBH24_22510 | -

Genes: srat:FY406_04380, acou:A5CBH24_05860, slac:SKTS_14590, dsf:UWK_01734, hmo:HM1_1592, fsy:FsymDg_1057, pft:JBW_04222, acou:A5CBH24_13100, acou:A5CBH24_16710, acou:A5CBH24_13680, acou:A5CBH24_23300, acou:A5CBH24_16300, acou:A5CBH24_24690, acou:A5CBH24_24050, acou:A5CBH24_22510